One subsystem of 1263027.0 (lanl/friendlyNets), a genome-scale metabolic model of Firmicutes bacterium CAG:534: 12 reactions and 14 genes.
The model file names no subsystems; reactions are grouped by the subsystem or pathway that their identifiers have in BiGG, VMH, KEGG or MetaCyc, so a group may be only a fragment of its pathway.

1. ATP:D-tagatose-6-phosphate 1-phosphotransferase, EC 2.7.1.11, 2.7.1.144, 2.7.1.56
   D-Tagatose 6-phosphate + ATP -> D-Tagatose 1,6-biphosphate + ADP + H+  (cytosol)
   Genes: CDD48882.1 or CDD49141.1

2. UDPglucose 4-epimerase, EC 5.1.3.2
   UDP-glucose <-> UDP-galactose  (cytosol)
   Genes: CDD46462.1 or CDD46251.1 or CDD46510.1

3. UDP-D-galactopyranose furanomutase, EC 5.4.99.9
   UDP-galactose <-> UDP-D-galacto-1,4-furanose  (cytosol)
   Genes: CDD47838.1

4. UDPglucose:alpha-D-galactose-1-phosphate uridylyltransferase, EC 2.7.7.12
   UDP-glucose + D-Galactose 1-phosphate <-> UDP-galactose + Glucose-1-phosphate  (cytosol)
   Genes: CDD46825.1

5. N-Acetyl-D-galactosamine 6-phosphate amidohydrolase, EC 3.5.1.25
   N-Acetyl-D-galactosamine 6-phosphate + H2O <-> D-Galactosamine 6-phosphate + Acetate  (cytosol)
   Genes: CDD46272.1

6. a-galactosidase (stachyose), EC 3.2.1.22
   Stachyose + H2O -> Galactose + Melitose  (cytosol)
   Genes: CDD45936.1 or CDD46809.1 or CDD46808.1 or CDD47274.1

7. melibiose galactohydrolase, EC 3.2.1.22
   Melibiose + H2O <-> D-Glucose + Galactose  (cytosol)
   Genes: CDD45936.1 or CDD46809.1 or CDD46808.1 or CDD47274.1

8. ATP:D-galactose 1-phosphotransferase, EC 2.7.1.6
   ATP + Galactose -> ADP + H+ + D-Galactose 1-phosphate  (cytosol)
   Genes: CDD46826.1

9. UTP:alpha-D-galactose-1-phosphate uridylyltransferase, EC 2.7.7.10
   D-Galactose 1-phosphate + UTP -> PPi + UDP-galactose  (cytosol)
   Genes: CDD46825.1

10. Raffinose galactohydrolase, EC 3.2.1.22
   Melitose + H2O -> Sucrose + Galactose  (cytosol)
   Genes: CDD45936.1 or CDD46809.1 or CDD46808.1 or CDD47274.1

11. Raffinose fructohydrolase, EC 3.2.1.26
   H2O + Melitose -> D-Fructose + Melibiose  (cytosol)
   Genes: CDD45825.1

12. rxn03838, EC 3.2.1.22
   Manninotriose + H2O -> Galactose + Melibiose  (cytosol)
   Genes: CDD45936.1 or CDD46809.1 or CDD46808.1 or CDD47274.1

Subsystem: Galactose metabolism